Glycerophospholipid metabolism in Mycobacterium avium subsp paratuberculosis MAP4 (part 1 of 2)
Subsystem of AGORA2 Mycobacterium avium subsp paratuberculosis MAP4, a genome-scale metabolic model of Mycobacterium avium subsp paratuberculosis MAP4, version 2.01. It holds 184 reactions and 72 genes.
Reactions are grouped by the subsystem they have in other AGORA2 strains.

- 1-Alkenyl-2-acylglycerol + CDPcholine <=> Choline plasmalogen + CMP + H+ in the cytoplasm. CDPcholine:1-alkenyl-2-acylglycerol cholinephosphotransferase, encoded by WP_010949424.1.
- 1-alkyl 2-acylglycerol + CDPcholine <=> 1-alkyl 2-acylglycerol 3-phosphocholine + CMP + H2O + H+ in the cytoplasm. 1-Alkyl-2-acylglycerol: choline phosphotransferase, encoded by WP_003875874.1.
- 14-methyl-hexa-decanoyl-ACP + CoA <=> acyl carrier protein + fa12coa,Anteiso-C17:0 CoA Anteisoheptadecanoyl-CoA in the cytoplasm. 14-methyl-hexa-decanoyl-ACP[acyl-carrier-protein] transferase (EC 2.3.1.180), encoded by MAP4_RS08250 or MAP4_RS12335 or MAP4_RS12340 or MAP4_RS09165.
- 2-methylbutanoyl-CoA(4-) + acyl carrier protein <=> 2-methylbutanoyl-ACP,2-methylbutyryl-ACP + CoA in the cytoplasm. 2-methylbutanoyl-CoA[acyl-carrier-protein] transferase (EC 2.3.1.180), encoded by MAP4_RS08250 or MAP4_RS12340 or MAP4_RS09165 or MAP4_RS12335.
- 12-methyl-tetra-decanoyl-ACP + CoA <=> acyl carrier protein + fa4coa,Anteiso-C15:0 CoA Anteisopentadecanoyl-CoA in the cytoplasm. 12-methyl-tetra-decanoyl-ACP[acyl-carrier-protein] transferase (EC 2.3.1.180), encoded by MAP4_RS12335 or MAP4_RS12340 or MAP4_RS09165 or MAP4_RS08250.
- acyl carrier protein + isobutyryl-CoA(4-) <=> 2-methylpropionyl-ACP,isobutyryl-ACP + CoA in the cytoplasm. 2-methylpropionyl-CoA[acyl-carrier-protein] transferase (EC 2.3.1.180), encoded by MAP4_RS12340 or MAP4_RS09165 or MAP4_RS12335 or MAP4_RS08250.
- 14-methyl-pentadecanoyl-ACP + CoA <=> acyl carrier protein + fa6coa,Iso-C16:0 CoA Isohexadecanoyl-CoA in the cytoplasm. 14-methyl-pentadecanoyl-ACP[acyl-carrier-protein] transferase (EC 2.3.1.180), encoded by MAP4_RS12340 or MAP4_RS09165 or MAP4_RS12335 or MAP4_RS08250.
- 15-methyl-hexa-decanoyl-ACP + CoA <=> acyl carrier protein + fa11coa, Iso-C17:0 CoA Isoheptadecanoyl-CoA in the cytoplasm. 15-methyl-hexa-decanoyl-ACP[acyl-carrier-protein] transferase (EC 2.3.1.180), encoded by MAP4_RS12340 or MAP4_RS12335 or MAP4_RS09165 or MAP4_RS08250.
- 13-methyl-tetra-decanoyl-ACP + CoA <=> acyl carrier protein + fa3coa,Iso-C15:0 CoA Isopentadecanoyl-CoA in the cytoplasm. 13-methyl-tetra-decanoyl-ACP[acyl-carrier-protein] transferase (EC 2.3.1.180), encoded by MAP4_RS12335 or MAP4_RS12340 or MAP4_RS09165 or MAP4_RS08250.
- 12-methyl-tridecanoyl-ACP + CoA <=> acyl carrier protein + fa1coa,Iso-C14:0 CoA Isotetradecanoyl-CoA in the cytoplasm. 12-methyl-tridecanoyl-ACP[acyl-carrier-protein] transferase (EC 2.3.1.180), encoded by MAP4_RS08250 or MAP4_RS12340 or MAP4_RS12335 or MAP4_RS09165.
- acyl carrier protein + Isovaleryl-CoA <=> 3-methylbutanoyl-ACP,isovaleryl-ACP + CoA in the cytoplasm. 3-methylbutanoyl-CoA[acyl-carrier-protein] transferase (EC 2.3.1.180), encoded by MAP4_RS12340 or MAP4_RS09165 or MAP4_RS12335 or MAP4_RS08250.
- CoA + Palmitoyl-ACP (n-C16:0ACP) <=> acyl carrier protein + Palmitoyl-CoA (n-C16:0CoA) in the cytoplasm. hexadecanoyl-ACP[acyl-carrier-protein] transferase (EC 2.3.1.180), encoded by MAP4_RS08250 or MAP4_RS12335 or MAP4_RS12340 or MAP4_RS09165.
- CoA + Octadecanoyl-ACP (n-C18:0ACP) <=> acyl carrier protein + Stearoyl-CoA (n-C18:0CoA) in the cytoplasm. stearyl-ACP[acyl-carrier-protein] transferase (EC 2.3.1.180), encoded by MAP4_RS12340 or MAP4_RS09165 or MAP4_RS12335 or MAP4_RS08250.
- CoA + Myristoyl-ACP (n-C14:0ACP) <=> acyl carrier protein + Tetradecanoyl-CoA (n-C14:0CoA) in the cytoplasm. tetradecanoyl-ACP[acyl-carrier-protein] transferase (EC 2.3.1.180), encoded by MAP4_RS12335 or MAP4_RS12340 or MAP4_RS09165 or MAP4_RS08250.
- 1-tetradecanoyl-sn-glycerol 3-phosphate + Tetradecanoyl-CoA (n-C14:0CoA) => CoA + 1,2-ditetradecanoyl-sn-glycerol 3-phosphate in the cytoplasm. myristoyl-1-acylglycerol-3-phosphate O-acyltransferase (EC 2.3.1.51), encoded by MAP4_RS09545 or MAP4_RS18290 or MAP4_RS07605 or MAP4_RS18280 or MAP4_RS18285 or WP_003878132.1.
- CTP + H+ + 1,2-ditetradecanoyl-sn-glycerol 3-phosphate => CDP-1,2-ditetradecanoylglycerol + Diphosphate in the cytoplasm. CDP-diacylglycerol synthetase (n-C14:0) (EC 2.7.7.41), encoded by WP_003875107.1 or MAP4_RS04250.
- CDP-1,2-ditetradecanoylglycerol + Glycerol 3-phosphate => CMP + H+ + Phosphatidylglycerophosphate (ditetradecanoyl, n-C14:0) in the cytoplasm. Phosphatidylglycerol synthase (n-C14:0) (EC 2.7.8.5), encoded by MAP4_RS04695 or WP_003877907.1 or WP_003875200.1 or MAP4_RS11480 or MAP4_RS05495.
- CDP-1,2-ditetradecanoylglycerol + L-serine => CMP + H+ + phosphatidylserine (ditetradecanoyl, n-C14:0) in the cytoplasm. Phosphatidylserine syntase (n-C14:0) (EC 2.7.8.8), encoded by MAP4_RS20165 or WP_003873780.1.
- H+ + phosphatidylserine (ditetradecanoyl, n-C14:0) => CO2 + phosphatidylethanolamine (ditetradecanoyl, n-C14:0) in the cytoplasm. Phosphatidylserine decarboxylase (n-C14:0) (EC 4.1.1.65), encoded by WP_033713714.1 or MAP4_RS20170.
- 1-octadecanoyl-sn-glycerol 3-phosphate + Stearoyl-CoA (n-C18:0CoA) => CoA + 1,2-dioctadecanoyl-sn-glycerol 3-phosphate in the cytoplasm. stearoyl-1-acylglycerol-3-phosphate O-acyltransferase (EC 2.3.1.51), encoded by WP_003878132.1 or MAP4_RS18285 or MAP4_RS18280 or MAP4_RS07605 or MAP4_RS18290 or MAP4_RS09545.
- CTP + H+ + 1,2-dioctadecanoyl-sn-glycerol 3-phosphate => CDP-1,2-dioctadecanoylglycerol + Diphosphate in the cytoplasm. CDP-diacylglycerol synthetase (n-C18:0) (EC 2.7.7.41), encoded by MAP4_RS04250 or WP_003875107.1.
- CDP-1,2-dioctadecanoylglycerol + Glycerol 3-phosphate => CMP + H+ + Phosphatidylglycerophosphate (dioctadecanoyl, n-C18:0) in the cytoplasm. Phosphatidylglycerol synthase (n-C18:0) (EC 2.7.8.5), encoded by MAP4_RS11480 or MAP4_RS05495 or MAP4_RS04695 or WP_003877907.1 or WP_003875200.1.
- H2O + Phosphatidylglycerophosphate (dioctadecanoyl, n-C18:0) => Phosphatidylglycerol (dioctadecanoyl, n-C18:0) + phosphate in the cytoplasm. phosphatidylglycerol phosphate phosphatase (n-C18:0) (EC 3.1.3.27), no gene assigned.
- 2 Phosphatidylglycerol (dioctadecanoyl, n-C18:0) <=> cardiolipin (tetraoctadecanoyl, n-C18:0) + Glycerol in the cytoplasm. stearoyl-cardiolipin synthase (EC 2.7.8.-), no gene assigned.
- 2 Phosphatidylglycerol (14-methyl-hexadecanoyl, anteiso-C17) <=> cardiolipin (14-methyl-hexadecanoyl, anteiso-C17) + Glycerol in the cytoplasm. anteisoheptadecanoyl-cardiolipin synthase (EC 2.7.8.-), no gene assigned.
- 2 Phosphatidylglycerol (15-methyl-hexadecanoyl, iso-C17) <=> cardiolipin (15-methyl-hexadecanoyl, iso-C17) + Glycerol in the cytoplasm. isoheptadecanoyl-cardiolipin synthase (EC 2.7.8.-), no gene assigned.
- ATP + Glycerol => ADP + Glycerol 3-phosphate + H+ in the cytoplasm. Glycerol Kinase (EC 2.7.1.30), encoded by MAP4_RS17525 or WP_003877027.1.
- Dodecanoyl-ACP (n-C12:0ACP) + Glycerol 3-phosphate => 1-acyl-sn-glycerol 3-phosphate(2-) + acyl carrier protein in the cytoplasm. glycerol-3-phosphate acyltransferase (C12:0) (EC 2.3.1.15), encoded by WP_003877436.1 or MAP4_RS12900 or WP_003877707.1 or MAP4_RS07610.
- 1-acyl-sn-glycerol 3-phosphate(2-) + Dodecanoyl-ACP (n-C12:0ACP) => acyl carrier protein + 1,2-didodecanoyl-sn-glycerol 3-phosphate in the cytoplasm. 1-tetradecanoyl-sn-glycerol 3-phosphate O-acyltransferase (n-C12:0) (EC 2.3.1.51), encoded by MAP4_RS18290 or MAP4_RS09545 or WP_003878132.1 or MAP4_RS18285 or MAP4_RS18280 or MAP4_RS07605.
- CTP + H+ + 1,2-didodecanoyl-sn-glycerol 3-phosphate => CDP-1,2-didodecanoylglycerol + Diphosphate in the cytoplasm. CDP-diacylglycerol synthetase (n-C12:0) (EC 2.7.7.41), encoded by WP_003875107.1 or MAP4_RS04250.
- CDP-1,2-didodecanoylglycerol + Glycerol 3-phosphate => CMP + H+ + Phosphatidylglycerophosphate (didodecanoyl, n-C12:0) in the cytoplasm. Phosphatidylglycerol synthase (n-C12:0) (EC 2.7.8.5), encoded by MAP4_RS04695 or WP_003875200.1 or WP_003877907.1 or MAP4_RS11480 or MAP4_RS05495.
- CDP-1,2-didodecanoylglycerol + L-serine => CMP + H+ + phosphatidylserine (didodecanoyl, n-C12:0) in the cytoplasm. Phosphatidylserine syntase (n-C12:0) (EC 2.7.8.8), encoded by MAP4_RS20165 or WP_003873780.1.
- H+ + phosphatidylserine (didodecanoyl, n-C12:0) => CO2 + phosphatidylethanolamine (didodecanoyl, n-C12:0) in the cytoplasm. Phosphatidylserine decarboxylase (n-C12:0) (EC 4.1.1.65), encoded by WP_033713714.1 or MAP4_RS20170.
- 1-acyl-sn-glycerol 3-phosphate(2-) + H2O => laurate + Glycerol 3-phosphate + H+ in the cytoplasm. Lysophospholipase L1 (2-acylglycerophosphotidate, n-C12:0) (EC 3.1.1.5), encoded by WP_003874908.1 or WP_003878393.1 or MAP4_RS00715 or MAP4_RS04360.
- Glycerol 3-phosphate + Myristoyl-ACP (n-C14:0ACP) => 1-tetradecanoyl-sn-glycerol 3-phosphate + acyl carrier protein in the cytoplasm. glycerol-3-phosphate acyltransferase (C14:0) (EC 2.3.1.15), encoded by MAP4_RS07610 or WP_003877707.1 or MAP4_RS12900 or WP_003877436.1.
- 1-tetradecanoyl-sn-glycerol 3-phosphate + Myristoyl-ACP (n-C14:0ACP) => acyl carrier protein + 1,2-ditetradecanoyl-sn-glycerol 3-phosphate in the cytoplasm. 1-tetradecanoyl-sn-glycerol 3-phosphate O-acyltransferase (n-C14:0) (EC 2.3.1.51), encoded by MAP4_RS18290 or MAP4_RS09545 or MAP4_RS18285 or WP_003878132.1 or MAP4_RS18280 or MAP4_RS07605.
- 1-tetradecanoyl-sn-glycerol 3-phosphate + H2O => Glycerol 3-phosphate + H+ + tetradecanoate (n-C14:0) in the cytoplasm. Lysophospholipase L1 (2-acylglycerophosphotidate, n-C14:0) (EC 3.1.1.5), encoded by MAP4_RS04360 or MAP4_RS00715 or WP_003874908.1 or WP_003878393.1.
- Glycerol 3-phosphate + cis-tetradec-7-enoyl-[acyl-carrier protein] (n-C14:1) => 1-tetradec-7-enoyl-sn-glycerol 3-phosphate + acyl carrier protein in the cytoplasm. glycerol-3-phosphate acyltransferase (C14:1) (EC 2.3.1.15), encoded by MAP4_RS07610 or WP_003877436.1 or WP_003877707.1 or MAP4_RS12900.
- 1-tetradec-7-enoyl-sn-glycerol 3-phosphate + cis-tetradec-7-enoyl-[acyl-carrier protein] (n-C14:1) => acyl carrier protein + 1,2-ditetradec-7-enoyl-sn-glycerol 3-phosphate in the cytoplasm. 1-tetradec-7-enoyl-sn-glycerol 3-phosphate O-acyltransferase (n-C14:1) (EC 2.3.1.51), encoded by MAP4_RS09545 or MAP4_RS18290 or MAP4_RS07605 or MAP4_RS18280 or WP_003878132.1 or MAP4_RS18285.
- CTP + H+ + 1,2-ditetradec-7-enoyl-sn-glycerol 3-phosphate => CDP-1,2-ditetradec-7-enoylglycerol + Diphosphate in the cytoplasm. CDP-diacylglycerol synthetase (n-C14:1) (EC 2.7.7.41), encoded by WP_003875107.1 or MAP4_RS04250.
- CDP-1,2-ditetradec-7-enoylglycerol + Glycerol 3-phosphate => CMP + H+ + Phosphatidylglycerophosphate (ditetradec-7-enoyl, n-C14:1) in the cytoplasm. Phosphatidylglycerol synthase (n-C14:1) (EC 2.7.8.5), encoded by MAP4_RS11480 or MAP4_RS05495 or MAP4_RS04695 or WP_003875200.1 or WP_003877907.1.
- CDP-1,2-ditetradec-7-enoylglycerol + L-serine => CMP + H+ + phosphatidylserine (ditetradec-7-enoyl, n-C14:1) in the cytoplasm. Phosphatidylserine syntase (n-C14:1) (EC 2.7.8.8), encoded by MAP4_RS20165 or WP_003873780.1.
- H+ + phosphatidylserine (ditetradec-7-enoyl, n-C14:1) => CO2 + phosphatidylethanolamine (ditetradec-7-enoyl, n-C14:1) in the cytoplasm. Phosphatidylserine decarboxylase (n-C14:1) (EC 4.1.1.65), encoded by WP_033713714.1 or MAP4_RS20170.
- 1-tetradec-7-enoyl-sn-glycerol 3-phosphate + H2O => Glycerol 3-phosphate + H+ + tetradecenoate (n-C14:1) in the cytoplasm. Lysophospholipase L1 (2-acylglycerophosphotidate, n-C14:1) (EC 3.1.1.5), encoded by MAP4_RS04360 or MAP4_RS00715 or WP_003874908.1 or WP_003878393.1.
- Glycerol 3-phosphate + Palmitoyl-ACP (n-C16:0ACP) => 1-hexadecanoyl-sn-glycerol 3-phosphate + acyl carrier protein in the cytoplasm. glycerol-3-phosphate acyltransferase (C16:0) (EC 2.3.1.15), encoded by MAP4_RS07610 or WP_003877707.1 or MAP4_RS12900 or WP_003877436.1.
- 1-hexadecanoyl-sn-glycerol 3-phosphate + Palmitoyl-CoA (n-C16:0CoA) => CoA + 1,2-dihexadecanoyl-sn-glycerol 3-phosphate in the cytoplasm. palmitoyl-1-acylglycerol-3-phosphate O-acyltransferase (EC 2.3.1.51), encoded by MAP4_RS09545 or MAP4_RS18290 or MAP4_RS18280 or MAP4_RS07605 or WP_003878132.1 or MAP4_RS18285.
- CTP + H+ + 1,2-dihexadecanoyl-sn-glycerol 3-phosphate => CDP-1,2-dihexadecanoylglycerol + Diphosphate in the cytoplasm. CDP-diacylglycerol synthetase (n-C16:0) (EC 2.7.7.41), encoded by MAP4_RS04250 or WP_003875107.1.
- CDP-1,2-dihexadecanoylglycerol + Glycerol 3-phosphate => CMP + H+ + Phosphatidylglycerophosphate (dihexadecanoyl, n-C16:0) in the cytoplasm. Phosphatidylglycerol synthase (n-C16:0) (EC 2.7.8.5), encoded by MAP4_RS11480 or MAP4_RS05495 or MAP4_RS04695 or WP_003875200.1 or WP_003877907.1.
- CDP-1,2-dihexadecanoylglycerol + L-serine => CMP + H+ + phosphatidylserine (dihexadecanoyl, n-C16:0) in the cytoplasm. Phosphatidylserine syntase (n-C16:0) (EC 2.7.8.8), encoded by WP_003873780.1 or MAP4_RS20165.
- H+ + phosphatidylserine (dihexadecanoyl, n-C16:0) => CO2 + phosphatidylethanolamine (dihexadecanoyl, n-C16:0) in the cytoplasm. Phosphatidylserine decarboxylase (n-C16:0) (EC 4.1.1.65), encoded by MAP4_RS20170 or WP_033713714.1.
- 1-hexadecanoyl-sn-glycerol 3-phosphate + Palmitoyl-ACP (n-C16:0ACP) => acyl carrier protein + 1,2-dihexadecanoyl-sn-glycerol 3-phosphate in the cytoplasm. 1-hexadecanoyl-sn-glycerol 3-phosphate O-acyltransferase (n-C16:0) (EC 2.3.1.51), encoded by MAP4_RS18285 or WP_003878132.1 or MAP4_RS07605 or MAP4_RS18280 or MAP4_RS18290 or MAP4_RS09545.
- 1-hexadecanoyl-sn-glycerol 3-phosphate + H2O => Glycerol 3-phosphate + H+ + Hexadecanoate (n-C16:0) in the cytoplasm. Lysophospholipase L1 (2-acylglycerophosphotidate, n-C16:0) (EC 3.1.1.5), encoded by MAP4_RS00715 or MAP4_RS04360 or WP_003878393.1 or WP_003874908.1.
- Glycerol 3-phosphate + cis-hexadec-9-enoyl-[acyl-carrier protein] (n-C16:1) => 1-hexadec-9-enoyl-sn-glycerol 3-phosphate + acyl carrier protein in the cytoplasm. glycerol-3-phosphate acyltransferase (C16:1) (EC 2.3.1.15), encoded by MAP4_RS07610 or MAP4_RS12900 or WP_003877707.1 or WP_003877436.1.
- 1-hexadec-9-enoyl-sn-glycerol 3-phosphate + cis-hexadec-9-enoyl-[acyl-carrier protein] (n-C16:1) => acyl carrier protein + 1,2-dihexadec-9-enoyl-sn-glycerol 3-phosphate in the cytoplasm. 1-hexadec-7-enoyl-sn-glycerol 3-phosphate O-acyltransferase (n-C16:1) (EC 2.3.1.51), encoded by MAP4_RS18290 or MAP4_RS09545 or MAP4_RS18285 or WP_003878132.1 or MAP4_RS07605 or MAP4_RS18280.
- CTP + H+ + 1,2-dihexadec-9-enoyl-sn-glycerol 3-phosphate => CDP-1,2-dihexadec-9-enoylglycerol + Diphosphate in the cytoplasm. CDP-diacylglycerol synthetase (n-C16:1) (EC 2.7.7.41), encoded by MAP4_RS04250 or WP_003875107.1.
- CDP-1,2-dihexadec-9-enoylglycerol + Glycerol 3-phosphate => CMP + H+ + Phosphatidylglycerophosphate (dihexadec-9-enoyl, n-C16:1) in the cytoplasm. Phosphatidylglycerol synthase (n-C16:1) (EC 2.7.8.5), encoded by MAP4_RS11480 or MAP4_RS05495 or MAP4_RS04695 or WP_003875200.1 or WP_003877907.1.
- CDP-1,2-dihexadec-9-enoylglycerol + L-serine => CMP + H+ + phosphatidylserine (dihexadec-9-enoyl, n-C16:1) in the cytoplasm. Phosphatidylserine syntase (n-C16:1) (EC 2.7.8.8), encoded by WP_003873780.1 or MAP4_RS20165.
- H+ + phosphatidylserine (dihexadec-9-enoyl, n-C16:1) => CO2 + phosphatidylethanolamine (dihexadec-9enoyl, n-C16:1) in the cytoplasm. Phosphatidylserine decarboxylase (n-C16:1) (EC 4.1.1.65), encoded by MAP4_RS20170 or WP_033713714.1.
- 1-hexadec-9-enoyl-sn-glycerol 3-phosphate + H2O => Glycerol 3-phosphate + H+ + Hexadecenoate (n-C16:1) in the cytoplasm. Lysophospholipase L1 (2-acylglycerophosphotidate, n-C16:1) (EC 3.1.1.5), encoded by WP_003878393.1 or WP_003874908.1 or MAP4_RS00715 or MAP4_RS04360.
- Glycerol 3-phosphate + Octadecanoyl-ACP (n-C18:0ACP) => 1-octadecanoyl-sn-glycerol 3-phosphate + acyl carrier protein in the cytoplasm. glycerol-3-phosphate acyltransferase (C18:0) (EC 2.3.1.15), encoded by MAP4_RS07610 or WP_003877436.1 or WP_003877707.1 or MAP4_RS12900.
- 1-octadecanoyl-sn-glycerol 3-phosphate + Octadecanoyl-ACP (n-C18:0ACP) => acyl carrier protein + 1,2-dioctadecanoyl-sn-glycerol 3-phosphate in the cytoplasm. 1-octadecanoyl-sn-glycerol 3-phosphate O-acyltransferase (n-C18:0) (EC 2.3.1.51), encoded by MAP4_RS09545 or MAP4_RS18290 or MAP4_RS18280 or MAP4_RS07605 or MAP4_RS18285 or WP_003878132.1.
- H2O + 1,2-dioctadecanoyl-sn-glycerol 3-phosphate => 1,2-Diacyl-sn-glycerol (dioctadecanoyl, n-C18:0) + phosphate in the cytoplasm. Phosphatidate phosphatase (n-C18:0) (EC 3.1.3.4), no gene assigned.
- 1,2-Diacyl-sn-glycerol (dioctadecanoyl, n-C18:0) + ATP => ADP + H+ + 1,2-dioctadecanoyl-sn-glycerol 3-phosphate in the cytoplasm. diacylglycerol kinase (n-C18:0) (EC 2.7.1.107), encoded by WP_003877475.1 or WP_003874608.1 or WP_003874191.1.
- 1-octadecanoyl-sn-glycerol 3-phosphate + H2O => Glycerol 3-phosphate + H+ + octadecanoate (n-C18:0) in the cytoplasm. Lysophospholipase L1 (2-acylglycerophosphotidate, n-C18:0) (EC 3.1.1.5), encoded by MAP4_RS00715 or MAP4_RS04360 or WP_003874908.1 or WP_003878393.1.
- Glycerol 3-phosphate + cis-octadec-11-enoyl-[acyl-carrier protein] (n-C18:1) => 1-octadec-11-enoyl-sn-glycerol 3-phosphate + acyl carrier protein in the cytoplasm. glycerol-3-phosphate acyltransferase (C18:1) (EC 2.3.1.15), encoded by MAP4_RS12900 or WP_003877707.1 or WP_003877436.1 or MAP4_RS07610.
- 1-octadec-11-enoyl-sn-glycerol 3-phosphate + cis-octadec-11-enoyl-[acyl-carrier protein] (n-C18:1) => acyl carrier protein + 1,2-dioctadec-11-enoyl-sn-glycerol 3-phosphate in the cytoplasm. 1-octadec-7-enoyl-sn-glycerol 3-phosphate O-acyltransferase (n-C18:1) (EC 2.3.1.51), encoded by MAP4_RS18290 or MAP4_RS09545 or MAP4_RS18285 or WP_003878132.1 or MAP4_RS18280 or MAP4_RS07605.
- CTP + H+ + 1,2-dioctadec-11-enoyl-sn-glycerol 3-phosphate => CDP-1,2-dioctadec-11-enoylglycerol + Diphosphate in the cytoplasm. CDP-diacylglycerol synthetase (n-C18:1) (EC 2.7.7.41), encoded by MAP4_RS04250 or WP_003875107.1.
- CDP-1,2-dioctadec-11-enoylglycerol + Glycerol 3-phosphate => CMP + H+ + Phosphatidylglycerophosphate (dioctadec-11-enoyl, n-C18:1) in the cytoplasm. Phosphatidylglycerol synthase (n-C18:1) (EC 2.7.8.5), encoded by MAP4_RS04695 or WP_003875200.1 or WP_003877907.1 or MAP4_RS11480 or MAP4_RS05495.
- CDP-1,2-dioctadec-11-enoylglycerol + L-serine => CMP + H+ + phosphatidylserine (dioctadec-11-enoyl, n-C18:1) in the cytoplasm. Phosphatidylserine syntase (n-C18:1) (EC 2.7.8.8), encoded by MAP4_RS20165 or WP_003873780.1.
- H+ + phosphatidylserine (dioctadec-11-enoyl, n-C18:1) => CO2 + phosphatidylethanolamine (dioctadec-11-enoyl, n-C18:1) in the cytoplasm. Phosphatidylserine decarboxylase (n-C18:1) (EC 4.1.1.65), encoded by WP_033713714.1 or MAP4_RS20170.
- 1-octadec-11-enoyl-sn-glycerol 3-phosphate + H2O => Glycerol 3-phosphate + H+ + octadecenoate (n-C18:1) in the cytoplasm. Lysophospholipase L1 (2-acylglycerophosphotidate, n-C18:1) (EC 3.1.1.5), encoded by MAP4_RS00715 or MAP4_RS04360 or WP_003878393.1 or WP_003874908.1.
- fa4coa,Anteiso-C15:0 CoA Anteisopentadecanoyl-CoA + Glycerol 3-phosphate + H+ => 1-anteisopentadecanoyl-sn-glycerol 3-phosphate (12-methyl-tetradecanoyl, anteiso-C15) + CoA in the cytoplasm. anteisopentadecanoyl-glycerol-3-phosphate O-acyltransferase (EC 2.3.1.15), encoded by MAP4_RS07610 or WP_003877436.1 or WP_003877707.1 or MAP4_RS12900.
- 1-anteisopentadecanoyl-sn-glycerol 3-phosphate (12-methyl-tetradecanoyl, anteiso-C15) + fa4coa,Anteiso-C15:0 CoA Anteisopentadecanoyl-CoA => CoA + H+ + 1,2-dianteisopentadecanoyl-sn-glycerol 3-phosphate (12-methyl-tetradecanoyl, anteiso-C15) in the cytoplasm. anteisopentadecanoyl-1-acylglycerol-3-phosphate O-acyltransferase (EC 2.3.1.51), encoded by MAP4_RS18280 or MAP4_RS07605 or WP_003878132.1 or MAP4_RS18285 or MAP4_RS09545 or MAP4_RS18290.
- CTP + H+ + 1,2-dianteisopentadecanoyl-sn-glycerol 3-phosphate (12-methyl-tetradecanoyl, anteiso-C15) => CDP-1,2-dianteisopentadecanoylglycerol (12-methyl-tetradecanoyl, anteiso-C15) + Diphosphate in the cytoplasm. anteisopentadecanoyl-phosphatidate cytidylyltransferase (EC 2.7.7.41), encoded by WP_003875107.1 or MAP4_RS04250.
- CDP-1,2-dianteisopentadecanoylglycerol (12-methyl-tetradecanoyl, anteiso-C15) + Glycerol 3-phosphate => CMP + H+ + Phosphatidylglycerophosphate (12-methyl-tetradecanoyl, anteiso-C15) in the cytoplasm. anteisopentadecanoyl-CDPdiacylglycerolsn-glycerol-3-phosphate 3-phosphatidyltransferase (EC 2.7.8.5), encoded by MAP4_RS04695 or WP_003875200.1 or WP_003877907.1 or MAP4_RS11480 or MAP4_RS05495.
- CDP-1,2-dianteisopentadecanoylglycerol (12-methyl-tetradecanoyl, anteiso-C15) + L-serine => CMP + H+ + Phosphatidylserine (12-methyl-tetradecanoyl, anteiso-C15) in the cytoplasm. anteisopentadecanoyl-CDPdiacylglycerol-serine O-phosphatidyltransferase (EC 2.7.8.8), encoded by MAP4_RS20165 or WP_003873780.1.
- H+ + Phosphatidylserine (12-methyl-tetradecanoyl, anteiso-C15) => CO2 + Phosphatidylethanolamine (12-methyl-tetradecanoyl, anteiso-C15) in the cytoplasm. anteisopentadecanoyl-phosphatidylserine decarboxylase (EC 4.1.1.65), encoded by WP_033713714.1 or MAP4_RS20170.
- fa12coa,Anteiso-C17:0 CoA Anteisoheptadecanoyl-CoA + Glycerol 3-phosphate => 1-anteisoheptadecanoyl-sn-glycerol 3-phosphate (14-methyl-hexadecanoyl, anteiso-C17) + CoA in the cytoplasm. anteisoheptadecanoyl-glycerol-3-phosphate O-acyltransferase (EC 2.3.1.15), encoded by WP_003877436.1 or MAP4_RS12900 or WP_003877707.1 or MAP4_RS07610.
- 1-anteisoheptadecanoyl-sn-glycerol 3-phosphate (14-methyl-hexadecanoyl, anteiso-C17) + fa12coa,Anteiso-C17:0 CoA Anteisoheptadecanoyl-CoA => CoA + 1,2-dianteisoheptadecanoyl-sn-glycerol 3-phosphate (14-methyl-hexadecanoyl, anteiso-C17) in the cytoplasm. anteisoheptadecanoyl-1-acylglycerol-3-phosphate O-acyltransferase (EC 2.3.1.51), encoded by MAP4_RS18280 or MAP4_RS07605 or MAP4_RS18285 or WP_003878132.1 or MAP4_RS09545 or MAP4_RS18290.
- CTP + H+ + 1,2-dianteisoheptadecanoyl-sn-glycerol 3-phosphate (14-methyl-hexadecanoyl, anteiso-C17) => CDP-1,2-dianteisoheptadecanoylglycerol (14-methyl-hexadecanoyl, anteiso-C17) + Diphosphate in the cytoplasm. anteisoheptadecanoyl-phosphatidate cytidylyltransferase (EC 2.7.7.41), encoded by MAP4_RS04250 or WP_003875107.1.
- CDP-1,2-dianteisoheptadecanoylglycerol (14-methyl-hexadecanoyl, anteiso-C17) + Glycerol 3-phosphate => CMP + H+ + Phosphatidylglycerophosphate (14-methyl-hexadecanoyl, anteiso-C17) in the cytoplasm. anteisoheptadecanoyl-CDPdiacylglycerolsn-glycerol-3-phosphate 3-phosphatidyltransferase (EC 2.7.8.5), encoded by MAP4_RS05495 or MAP4_RS11480 or WP_003877907.1 or WP_003875200.1 or MAP4_RS04695.
- H2O + Phosphatidylglycerophosphate (14-methyl-hexadecanoyl, anteiso-C17) => Phosphatidylglycerol (14-methyl-hexadecanoyl, anteiso-C17) + phosphate in the cytoplasm. anteisoheptadecanoyl-Phosphatidylglycerophosphate phosphohydrolase (EC 3.1.3.27), no gene assigned.
- CDP-1,2-dianteisoheptadecanoylglycerol (14-methyl-hexadecanoyl, anteiso-C17) + L-serine => CMP + H+ + Phosphatidylserine (14-methyl-hexadecanoyl, anteiso-C17) in the cytoplasm. anteisoheptadecanoyl-CDPdiacylglycerol-serine O-phosphatidyltransferase (EC 2.7.8.8), encoded by WP_003873780.1 or MAP4_RS20165.
- H+ + Phosphatidylserine (14-methyl-hexadecanoyl, anteiso-C17) => CO2 + Phosphatidylethanolamine (14-methyl-hexadecanoyl, anteiso-C17) in the cytoplasm. anteisoheptadecanoyl-phosphatidylserine decarboxylase (EC 4.1.1.65), encoded by WP_033713714.1 or MAP4_RS20170.
- H2O + 1,2-dianteisoheptadecanoyl-sn-glycerol 3-phosphate (14-methyl-hexadecanoyl, anteiso-C17) => 1,2-Dianteisoheptadecanoyl-sn-glycerol + phosphate in the cytoplasm. anteisoheptadecanoyl-phosphatidic acid phosphatase (EC 3.1.3.4), no gene assigned.
- 1,2-Dianteisoheptadecanoyl-sn-glycerol + UDPglucose <=> H+ + Monoglucosyl-1,2 dianteisoheptadecanoylglycerol + UDP in the cytoplasm. anteisoheptadecanoyl-UDP-glucosyltransferase (monoglucosyl), no gene assigned.
- Monoglucosyl-1,2 dianteisoheptadecanoylglycerol + UDPglucose <=> Diglucosyl-1,2 dianteisoheptadecanoylglycerol + H+ + UDP in the cytoplasm. anteisoheptadecanoyl-UDP-glucosyltransferase (diglucosyl), no gene assigned.
- 1,2-Dianteisoheptadecanoyl-sn-glycerol + ATP => ADP + H+ + 1,2-dianteisoheptadecanoyl-sn-glycerol 3-phosphate (14-methyl-hexadecanoyl, anteiso-C17) in the cytoplasm. anteisoheptadecanoyl-Diacylglycerol kinase (EC 2.7.1.107), encoded by WP_003877475.1 or WP_003874608.1 or WP_003874191.1.
- Glycerol 3-phosphate + H+ + fa1coa,Iso-C14:0 CoA Isotetradecanoyl-CoA => 1-isotetradecanoyl-sn-glycerol 3-phosphate (12-methyl-tridecanoyl, iso-C14) + CoA in the cytoplasm. isotetradecanoyl-glycerol-3-phosphate O-acyltransferase (EC 2.3.1.15), encoded by MAP4_RS07610 or WP_003877436.1 or WP_003877707.1 or MAP4_RS12900.
- 1-isotetradecanoyl-sn-glycerol 3-phosphate (12-methyl-tridecanoyl, iso-C14) + fa1coa,Iso-C14:0 CoA Isotetradecanoyl-CoA => CoA + H+ + 1,2-diisotetradecanoyl-sn-glycerol 3-phosphate (12-methyl-tridecanoyl, iso-C14) in the cytoplasm. isotetradecanoyl-1-acylglycerol-3-phosphate O-acyltransferase (EC 2.3.1.51), encoded by MAP4_RS18285 or WP_003878132.1 or MAP4_RS18280 or MAP4_RS07605 or MAP4_RS18290 or MAP4_RS09545.
- CTP + H+ + 1,2-diisotetradecanoyl-sn-glycerol 3-phosphate (12-methyl-tridecanoyl, iso-C14) => CDP-1,2-diisotetradecanoylglycerol (12-methyl-tridecanoyl, iso-C14) + Diphosphate in the cytoplasm. isotetradecanoyl-phosphatidate cytidylyltransferase (EC 2.7.7.41), encoded by MAP4_RS04250 or WP_003875107.1.
- CDP-1,2-diisotetradecanoylglycerol (12-methyl-tridecanoyl, iso-C14) + Glycerol 3-phosphate => CMP + H+ + Phosphatidylglycerophosphate (12-methyltridecanoyl, iso-C14) in the cytoplasm. isotetradecanoyl-CDPdiacylglycerolsn-glycerol-3-phosphate 3-phosphatidyltransferase (EC 2.7.8.5), encoded by WP_003877907.1 or WP_003875200.1 or MAP4_RS04695 or MAP4_RS05495 or MAP4_RS11480.